De Novo Triacylglycerol Biosynthesis TG(18:2(9Z,12Z)/18:1(11Z)/20:2(11Z,14Z)) (SMP0033233, PW034135)

Organism: Homo sapiens
Category: Metabolic

Description
A triglyceride (TG, triacylglycerol, TAG, or triacylglyceride) is an ester derived from glycerol and three fatty acids. Triglycerides are the main constituents of body fat in humans and other animals, as well as vegetable fat. They are also present in the blood to enable the bidirectional transference of adipose fat and blood glucose from the liver, and are a major component of human skin oils. (Wikipedia) De novo biosynthesis of triglycerides is also known as the phosphatidic acid pathway, and it is mainly associated with the liver and adipose tissue. All membrane-localized enzymes are coloured dark green in the image. First, dihydroxyacetone phosphate (or glycerone phosphate) from glycolysis is used by the cytosolic enzyme glycerol-3-phosphate dehydrogenase [NAD(+)] to synthesize sn-glycerol 3-phosphate. Second, the mitochondrial outer membrane enzyme glycerol-3-phosphate acyltransferase esterifies an acyl-group to the sn-1 position of sn-glycerol 3-phosphate to form 1-acyl-sn-glycerol 3-phosphate (lysophosphatidic acid or LPA). The next three steps are localized to the endoplasmic reticulum membrane. The enzyme 1-acyl-sn-glycerol-3-phosphate acyltransferase converts LPA into phosphatidic acid (1,2-diacyl-sn-glycerol 3-phosphate) by esterifying an acyl-group to the sn-2 position of the glycerol backbone. Next, magnesium-dependent phosphatidate phosphatase catalyzes the conversion of phosphatidic acid into diacylglycerol. Last, the enzyme diacylglycerol O-acyltransferase synthesizes triacylglycerol from diacylglycerol and a fatty acyl-CoA.

Reactions
1. NADH + Dihydroxyacetone phosphate + Hydrogen Ion => NAD + Glycerol 3-phosphate; enzyme: Glycerol-3-phosphate dehydrogenase [NAD(+)], cytoplasmic (GPD1)
2. Linoleoyl-CoA + Glycerol 3-phosphate => Coenzyme A + LPA(18:2(9Z,12Z)/0:0); enzyme: Glycerol-3-phosphate acyltransferase 1, mitochondrial (GPAM)
3. LPA(18:2(9Z,12Z)/0:0) + cis-Vaccenoyl-CoA => Coenzyme A + PA(18:2(9Z,12Z)/18:1(11Z)); enzyme: 1-acyl-sn-glycerol-3-phosphate acyltransferase alpha (AGPAT1)
4. Water + PA(18:2(9Z,12Z)/18:1(11Z)) => DG(18:2(9Z,12Z)/18:1(11Z)/0:0) + Phosphate; enzyme: Phosphatidate phosphatase LPIN1 (LPIN1)
5. DG(18:2(9Z,12Z)/18:1(11Z)/0:0) + Eicosadienoyl-CoA => Coenzyme A + TG(18:2(9Z,12Z)/18:1(11Z)/20:2(11Z,14Z)); enzyme: Diacylglycerol O-acyltransferase 1 (DGAT1)

Linked pathways
Glycolysis via Dihydroxyacetone phosphate

Proteins
Glycerol-3-phosphate acyltransferase 1, mitochondrial (GPAM, Q9HCL2); Glycerol-3-phosphate dehydrogenase [NAD(+)], cytoplasmic (GPD1, P21695); 1-acyl-sn-glycerol-3-phosphate acyltransferase alpha (AGPAT1, Q99943); Diacylglycerol O-acyltransferase 1 (DGAT1, O75907); Phosphatidate phosphatase LPIN1 (LPIN1, Q14693)

Metabolites
Coenzyme A; DG(18:2(9Z,12Z)/18:1(11Z)/0:0); Dihydroxyacetone phosphate; Eicosadienoyl-CoA; Glycerol 3-phosphate; Hydrogen Ion; LPA(18:2(9Z,12Z)/0:0); Linoleoyl-CoA; NAD; NADH; PA(18:2(9Z,12Z)/18:1(11Z)); Phosphate; TG(18:2(9Z,12Z)/18:1(11Z)/20:2(11Z,14Z)); Water; cis-Vaccenoyl-CoA

References
PMID 18238778, PMID 21873652, PMID 16214399, PMID 8944226, PMID 24549054, PMID 7772607, PMID 14702039, PMID 17974005